Citrate cycle (TCA cycle) in Streptococcus infantarius (strain CJ18)
Subsystem of Path2Models BMID000000140752, a genome-scale metabolic model of Streptococcus infantarius (strain CJ18). It holds 20 reactions and 13 genes.
The model assigns no subsystems; reactions are grouped by the KEGG pathway of their KEGG reaction, so a group may be only a fragment of its pathway. Arrows are two-way because the pipeline did not curate directions.

1. oxalosuccinate carboxy-lyase (2-oxoglutarate-forming), EC 1.1.1.41, 1.1.1.42, 4.1.1.-
   H(+) + oxalatosuccinate(3-) <=> CO(2) + 2-oxoglutarate  (intracellular)
   Genes: Sinf_0582
   KEGG R00268

2. Isocitrate:NAD+ oxidoreductase (decarboxylating), EC 1.1.1.286, 1.1.1.41
   NAD(+) + isocitrate(3-) <=> NADH(2-) + CO(2) + 2-oxoglutarate  (intracellular)
   Genes: Sinf_0582
   KEGG R00709

3. 2-oxoglutarate:ferredoxin oxidoreductase (decarboxylating), EC 1.2.7.3
   2 H(+) + CO(2) + 2 reduced ferredoxin + succinyl-CoA(5-) <=> CoA + 2 oxidized ferredoxin + 2-oxoglutarate  (intracellular)
   Genes: Sinf_0851
   KEGG R01197

4. R00621, EC 1.2.4.2
   2 H(+) + 2-oxoglutarate + Thiamine diphosphate <=> CO(2) + 3-Carboxy-1-hydroxypropyl-ThPP  (intracellular)
   Genes: Sinf_0851
   KEGG R00621

5. R03316, EC 1.2.4.2
   [Dihydrolipoyllysine-residue succinyltransferase] S-succinyldihydrolipoyllysine + Thiamine diphosphate <=> 3-Carboxy-1-hydroxypropyl-ThPP + Enzyme N6-(lipoyl)lysine  (intracellular)
   Genes: Sinf_0851
   KEGG R03316

6. R03270, EC 1.2.4.1
   H(+) + [Dihydrolipoyllysine-residue acetyltransferase] S-acetyldihydrolipoyllysine + Thiamine diphosphate <=> 2-Hydroxyethyl-ThPP + Enzyme N6-(lipoyl)lysine  (intracellular)
   Genes: Sinf_0848 or Sinf_0849 or Sinf_0850 or Sinf_0851
   KEGG R03270

7. pyruvate:thiamin diphosphate acetaldehydetransferase (decarboxylating), EC 1.2.4.1, 2.2.1.6, 4.1.1.1
   H(+) + H(+) + pyruvate + Thiamine diphosphate <=> CO(2) + 2-Hydroxyethyl-ThPP  (intracellular)
   Genes: Sinf_0848 or Sinf_0849 or Sinf_0288 or Sinf_0289 or Sinf_0653 or Sinf_0850 or Sinf_0851
   KEGG R00014

8. pyruvate:ferredoxin 2-oxidoreductase (CoA-acetylating), EC 1.2.7.-, 1.2.7.1
   H(+) + CO(2) + reduced ferredoxin + acetyl-CoA(4-) <=> CoA + oxidized ferredoxin + pyruvate  (intracellular)
   Genes: Sinf_0848 or Sinf_0849 or Sinf_0850 or Sinf_0851 or Sinf_1664
   KEGG R01196

9. ATP:oxaloacetate carboxy-lyase (transphosphorylating;phosphoenolpyruvate-forming), EC 4.1.1.49
   CO(2) + ADP + phosphoenolpyruvate <=> ATP + oxaloacetate  (intracellular)
   Genes: Sinf_1334
   KEGG R00341

10. acetyl-CoA:oxaloacetate C-acetyltransferase (thioester-hydrolysing), EC 2.3.3.1, 2.3.3.3, 4.1.3.7
   H2O + acetyl-CoA(4-) + oxaloacetate <=> H(+) + CoA + citrate  (intracellular)
   Genes: Sinf_0581
   KEGG R00351

11. citrate hydro-lyase (cis-aconitate-forming), EC 4.2.1.3, 4.2.1.4
   H2O + cis-aconitate(3-) <=> citrate  (intracellular)
   Genes: Sinf_0580
   KEGG R01325

12. acetyl-CoA:oxaloacetate C-acetyltransferase [(pro-S)-carboxymethyl-forming, ADP-phosphorylating], EC 2.3.3.8, 4.1.3.6
   CoA + citrate + ATP <=> acetyl-CoA(4-) + oxaloacetate + ADP + phosphate  (intracellular)
   Genes: Sinf_0581
   KEGG R00352

13. acetyl-CoA:enzyme N6-(dihydrolipoyl)lysine S-acetyltransferase, EC 2.3.1.12
   dihydrolipoylprotein + acetyl-CoA(4-) <=> CoA + [Dihydrolipoyllysine-residue acetyltransferase] S-acetyldihydrolipoyllysine  (intracellular)
   Genes: Sinf_0850 or Sinf_0848 or Sinf_0849 or Sinf_0851
   KEGG R02569

14. GTP:oxaloacetate carboxy-lyase (adding GTP;phosphoenolpyruvate-forming), EC 4.1.1.32
   H(+) + oxaloacetate + GTP <=> CO(2) + GDP(2-) + phosphoenolpyruvate  (intracellular)
   Genes: Sinf_1334
   KEGG R00431

15. ITP:oxaloacetate carboxy-lyase (adding ITP; phosphoenolpyruvate-forming), EC 4.1.1.32, 4.1.1.49
   H(+) + CO(2) + phosphoenolpyruvate + IDP <=> ITP(3-) + oxaloacetate  (intracellular)
   Genes: Sinf_1334
   KEGG R00726

16. enzyme N6-(dihydrolipoyl)lysine:NAD+ oxidoreductase, EC 1.8.1.4
   H(+) + NADH(2-) + Enzyme N6-(lipoyl)lysine <=> dihydrolipoylprotein + NAD(+)  (intracellular)
   Genes: Sinf_0851 or Sinf_0848 or Sinf_0849 or Sinf_0850
   KEGG R07618

17. succinyl-CoA:enzyme N6-(dihydrolipoyl)lysine S-succinyltransferase, EC 2.3.1.61
   dihydrolipoylprotein + succinyl-CoA(5-) <=> CoA + [Dihydrolipoyllysine-residue succinyltransferase] S-succinyldihydrolipoyllysine  (intracellular)
   Genes: Sinf_0851
   KEGG R02570

18. Isocitrate:NADP+ oxidoreductase, EC 1.1.1.42
   H(+) + oxalatosuccinate(3-) + NADPH <=> NADP(+) + isocitrate(3-)  (intracellular)
   Genes: Sinf_0582
   KEGG R01899

19. isocitrate hydro-lyase (cis-aconitate-forming), EC 4.2.1.3
   H2O + cis-aconitate(3-) <=> isocitrate(3-)  (intracellular)
   Genes: Sinf_0580
   KEGG R01900

20. Succinate:ubiquinone oxidoreductase, EC 1.3.5.1
   succinate(2-) + Ubiquinone <=> Ubiquinol + fumarate(2-)  (intracellular)
   Genes: Sinf_1644
   KEGG R02164

Genes: Sinf_0848, Sinf_0849, Sinf_0288, Sinf_0289, Sinf_0653, Sinf_0850, Sinf_0851, Sinf_0582, Sinf_0580, Sinf_0581, Sinf_1664, Sinf_1334, Sinf_1644